Benzoate degradation in Streptococcus gordonii
Subsystem of 1302.83 (emmamglass/Bacterial_Pathogens_GENRE_Database), a genome-scale metabolic model of Streptococcus gordonii. It holds 6 reactions and 4 genes.
The model file names no subsystems; reactions are grouped by the subsystem or pathway that their identifiers have in BiGG, VMH, KEGG or MetaCyc, so a group may be only a fragment of its pathway.
Identifiers like ssa:SSA_1584 are KEGG genes, often of other species, which seem to stand in for this genome's matching genes.

1. Catechol:oxygen 2,3-oxidoreductase(decyclizing), EC 1.13.11.2
   Catechol + O2 -> 2-Hydroxymuconic semialdehyde + H+  (cytosol)
   Genes: ssa:SSA_1584

2. 2,3-dihydroxybenzenesulfonate 2,3-dioxygenase, EC 1.13.11.2
   3-Sulfocatechol + H2O + O2 -> Sulfite + 2-Hydroxymuconate + 2 H+  (cytosol)
   Genes: ssa:SSA_1584

3. 4-oxalocrotonate tautomerase, EC 5.3.2.-, 5.3.2.6
   2-Hydroxymuconate <-> 4-Oxalocrotonate  (cytosol)
   Genes: spn:SP_1017

4. benzoate 1,2-dioxygenase, EC 1.14.12.10
   NADH + O2 + H+ + Benzoate -> cis-1,2-dihydroxybenzoate + NAD  (cytosol)
   Genes: rot:FIV09_19525

5. rxn03898, EC 1.14.12.10
   NADPH + O2 + H+ + Benzoate -> NADP + cis-1,2-dihydroxybenzoate  (cytosol)
   Genes: rot:FIV09_19525

6. 4-Carboxymethylbut-3-en-4-olide enol-lactonohydrolase, EC 3.1.1.24
   3-oxoadipate-enol-lactone + H2O <-> 3-Oxoadipate + H+  (cytosol)
   Genes: beo:BEH_24255

Genes: ssa:SSA_1584, spn:SP_1017, rot:FIV09_19525, beo:BEH_24255